One subsystem of ModelinRefCondition_for (SystemsBioinformatics/cbmpy), a genome-scale metabolic model of an organism or community that the file does not name: 11 reactions.
The model file names no subsystems; reactions are grouped by the subsystem or pathway that their identifiers have in BiGG, VMH, KEGG or MetaCyc, so a group may be only a fragment of its pathway.

reaction | equation | compartment | EC | gene rule | PMID
Mehler reaction | H+ + 0.5 O2 + Nicotinamide adenine dinucleotide phosphate - reduced → H2O + Nicotinamide adenine dinucleotide phosphate | cytosol | 1.6.3.2 | - | -
photosystem I (ferrocytochrome) | 2 Ferrocytochrome c6 [thylakoid lumen] + 2 Oxidized ferredoxin [cytosol] + 2 Photon [cytosol] → 2 Ferricytochrome c6 [thylakoid lumen] + 2 Reduced ferredoxin [cytosol] | several | - | - | -
ferredoxin---NADP+ reductase | H+ + Nicotinamide adenine dinucleotide phosphate + 2 Reduced ferredoxin ⇌ Nicotinamide adenine dinucleotide phosphate - reduced + 2 Oxidized ferredoxin | cytosol | 1.18.1.2 | - | -
photosystem I (plastocyanin) | 2 Plastocyanin(Cu+) [thylakoid lumen] + 2 Oxidized ferredoxin [cytosol] + 2 Photon [cytosol] → 2 Plastocyanin(Cu2+) [thylakoid lumen] + 2 Reduced ferredoxin [cytosol] | several | - | - | -
Cyclic Electron Flow | 2 H+ [cytosol] + Plastoquinone [thylakoid lumen] + 2 Reduced ferredoxin [cytosol] → Plastoquinol [thylakoid lumen] + 2 Oxidized ferredoxin [cytosol] | several | - | - | -
cytochrome oxidase bd (plastocianine-8_ 2 protons) (lumen) | Plastoquinol + 0.5 O2 → Plastoquinone + H2O | thylakoid lumen | - | - | -
photosystem II | 2 H+ [cytosol] + Plastoquinone [thylakoid lumen] + H2O [thylakoid lumen] + 2 Photon [cytosol] → 2 H+ [thylakoid lumen] + Plastoquinol [thylakoid lumen] + 0.5 O2 [thylakoid lumen] | several | - | - | -
cytochrome b6/f complex | 2 H+ [cytosol] + Plastoquinol [thylakoid lumen] + 2 Plastocyanin(Cu2+) [thylakoid lumen] → 4 H+ [thylakoid lumen] + Plastoquinone [thylakoid lumen] + 2 Plastocyanin(Cu+) [thylakoid lumen] | several | - | - | -
cytochrome c oxidase, synechocystis (2 protons) | 4 H+ [cytosol] + 2 Plastocyanin(Cu+) [thylakoid lumen] + 0.5 O2 [thylakoid lumen] → 2 H+ [thylakoid lumen] + 2 Plastocyanin(Cu2+) [thylakoid lumen] + H2O [thylakoid lumen] | several | - | - | -
cytochrome b6/f complex | 2 H+ [cytosol] + 2 Ferricytochrome c6 [thylakoid lumen] + Plastoquinol [thylakoid lumen] → 4 H+ [thylakoid lumen] + 2 Ferrocytochrome c6 [thylakoid lumen] + Plastoquinone [thylakoid lumen] | several | - | - | -
cytochrome c oxidase, synechocystis (2 protons) | 4 H+ [cytosol] + 2 Ferrocytochrome c6 [thylakoid lumen] + 0.5 O2 [thylakoid lumen] → 2 H+ [thylakoid lumen] + 2 Ferricytochrome c6 [thylakoid lumen] + H2O [thylakoid lumen] | several | - | - | -

Subsystem: Photosynthesis